Metabolic pathways - Corynebacterium occultum (part 4 of 6)
KEGG pathway cok01100
Organism: Corynebacterium occultum (Prokaryotes > Bacteria > Actinomycetota > Corynebacterium)
Derived from the reference map by orthology, which does not show that the pathway is active here.

[NAD biosynthesis, aspartate => quinolinate => NAD (module M00115, partly present)]
(2) Iminoaspartate <=> Quinolinate. Quinolinate + 2 H2O + Orthophosphate <=> Iminoaspartate + Glycerone phosphate (R04292, EC 2.5.1.72). Catalysed by quinolinate synthase: nadA (COCCU_04955).
(3) Quinolinate <=> Nicotinate D-ribonucleotide. Nicotinate D-ribonucleotide + Diphosphate + CO2 <=> Quinolinate + 5-Phospho-alpha-D-ribose 1-diphosphate (R03348, EC 2.4.2.19). Catalysed by nicotinate-nucleotide pyrophosphorylase (carboxylating): nadC1 (COCCU_04950), nadC2 (COCCU_09190).
(4) Nicotinate D-ribonucleotide <=> Deamino-NAD+. ATP + Nicotinate D-ribonucleotide <=> Diphosphate + Deamino-NAD+ (R03005, EC 2.7.7.18). Catalysed by nicotinate-nucleotide adenylyltransferase: nadD (COCCU_10545).
(5) Deamino-NAD+ <=> NAD+. ATP + Deamino-NAD+ + Ammonia <=> AMP + Diphosphate + NAD+ (R00189, EC 6.3.1.5). Catalysed by NAD+ synthase: nadE (COCCU_11310).

[Fatty acid biosynthesis, initiation (module M00082, partly present)]
(1) Acetyl-CoA <=> Malonyl-CoA. ATP + Acetyl-CoA + HCO3- <=> ADP + Orthophosphate + Malonyl-CoA (R00742, EC 6.4.1.2). Catalysed by acetyl-CoA/propionyl-CoA/long-chain acyl-CoA carboxylase, biotin carboxylase, biotin carboxyl carrier protein: accC.
(2) Malonyl-CoA <=> Malonyl-[acyl-carrier protein]. Malonyl-CoA + Acyl-carrier protein <=> CoA + Malonyl-[acyl-carrier protein] (R01626, EC 2.3.1.-). Catalysed by fatty acid synthase, bacteria type: kasB.
(3) From the substrate of step 1: Acetyl-CoA <=> Acetyl-[acyl-carrier protein]. Acetyl-CoA + Acyl-carrier protein <=> CoA + Acetyl-[acyl-carrier protein] (R01624, EC 2.3.1.-). Catalysed by fatty acid synthase, bacteria type: kasB.
(4) Acetyl-[acyl-carrier protein] + Malonyl-[acyl-carrier protein] <=> Acetoacetyl-[acp]. Reaction R04355 (kasB), as in step 1 of module M00083.

[Molybdenum cofactor biosynthesis, GTP => molybdenum cofactor (module M00880, partly present)]
(1) GTP <=> (8S)-3',8-Cyclo-7,8-dihydroguanosine 5'-triphosphate. GTP + S-Adenosyl-L-methionine + Reduced acceptor <=> (8S)-3',8-Cyclo-7,8-dihydroguanosine 5'-triphosphate + 5'-Deoxyadenosine + L-Methionine + Acceptor (R09394, EC 4.1.99.22). Catalysed by GTP 3',8-cyclase: moaA (COCCU_05690).
(2) (8S)-3',8-Cyclo-7,8-dihydroguanosine 5'-triphosphate <=> Precursor Z. (8S)-3',8-Cyclo-7,8-dihydroguanosine 5'-triphosphate + H2O <=> Precursor Z + Diphosphate (R11372, EC 4.6.1.17). Catalysed by cyclic pyranopterin monophosphate synthase: moaC2 (COCCU_05680).
(3) Precursor Z <=> Molybdopterin. Precursor Z + 2 Thiocarboxy-[sulfur-carrier protein] <=> Molybdopterin + 2 Sulfur-carrier protein (R09395, EC 2.8.1.12). Catalysed by molybdopterin synthase catalytic subunit: moaE1 (COCCU_01230).
(4) Molybdopterin <=> Adenylated molybdopterin. Reaction R09726. No gene is listed for this step.
(5) Adenylated molybdopterin <=> Molybdoenzyme molybdenum cofactor. Adenylated molybdopterin + Molybdate <=> Molybdoenzyme molybdenum cofactor + AMP + H2O (R09735, EC 2.10.1.1). Catalysed by molybdopterin molybdotransferase: moeA1 (COCCU_01240), moeA2 (COCCU_04115), moeA3 (COCCU_05685).

[Phenylalanine biosynthesis, chorismate => phenylpyruvate => phenylalanine (module M00024, partly present)]
(1) Chorismate <=> Prephenate (R01715, EC 5.4.99.5). Catalysed by chorismate mutase: COCCU_03915.
(2) Prephenate <=> Phenylpyruvate. Prephenate <=> Phenylpyruvate + H2O + CO2 (R01373, EC 4.2.1.51). Catalysed by prephenate dehydratase: pheA (COCCU_13295).
(3) Phenylpyruvate <=> L-Phenylalanine. L-Phenylalanine + 2-Oxoglutarate <=> Phenylpyruvate + L-Glutamate (R00694, EC 2.6.1.9). Catalysed by histidinol-phosphate aminotransferase: pat, hisC.

[Tyrosine biosynthesis, chorismate => HPP => tyrosine (module M00025, partly present)]
(1) Chorismate <=> Prephenate. Reaction R01715 (COCCU_03915), as in step 1 of module M00024.
(2) Prephenate <=> 3-(4-Hydroxyphenyl)pyruvate. Prephenate + NAD+ <=> 3-(4-Hydroxyphenyl)pyruvate + CO2 + NADH + H+ (R01728, EC 1.3.1.12). Catalysed by prephenate dehydrogenase: COCCU_01275.
(3) 3-(4-Hydroxyphenyl)pyruvate <=> L-Tyrosine. L-Tyrosine + 2-Oxoglutarate <=> 3-(4-Hydroxyphenyl)pyruvate + L-Glutamate (R00734, EC 2.6.1.9). Catalysed by histidinol-phosphate aminotransferase: pat, hisC.

[Methionine degradation (module M00035, partly present)]
(1) L-Methionine <=> S-Adenosyl-L-methionine. Orthophosphate + Diphosphate + S-Adenosyl-L-methionine <=> ATP + L-Methionine + H2O (R00177, EC 2.5.1.6). Catalysed by S-adenosylmethionine synthetase: metK (COCCU_07830).
(2) S-Adenosyl-L-methionine <=> S-Adenosyl-L-homocysteine. S-Adenosyl-L-methionine + DNA cytosine <=> S-Adenosyl-L-homocysteine + 5-Methylcytosine in DNA (R04858, EC 2.1.1.37). Catalysed by DNA (cytosine-5)-methyltransferase 1: ydiO (COCCU_04010).
(3) S-Adenosyl-L-homocysteine <=> L-Homocysteine. S-Adenosyl-L-homocysteine + H2O <=> Adenosine + L-Homocysteine (R00192, EC 3.13.2.1). Catalysed by adenosylhomocysteinase: ahcY (COCCU_03365).
(4) L-Serine + L-Homocysteine <=> L-Cystathionine. Reaction R01290. No gene is listed for this step.

[Glucuronate degradation, glucuronate => pyruvate + glyceraldehyde-3P (module M00061, partly present)]
(1) D-Glucuronate <=> D-Fructuronate (R01482, EC 5.3.1.12). Catalysed by glucuronate isomerase: uxaC (COCCU_11095).
(2) D-Fructuronate <=> D-Mannonate. D-Mannonate + NAD+ <=> D-Fructuronate + NADH + H+ (R02454, EC 1.1.1.57). Catalysed by fructuronate reductase: mtlK (COCCU_11100).
(3) D-Mannonate <=> 2-Dehydro-3-deoxy-D-gluconate. D-Mannonate <=> 2-Dehydro-3-deoxy-D-gluconate + H2O (R05606, EC 4.2.1.8). Catalysed by mannonate dehydratase: rspA (COCCU_11115).
(4) 2-Dehydro-3-deoxy-D-gluconate <=> 2-Dehydro-3-deoxy-6-phospho-D-gluconate. Reaction R01541. No gene is listed for this step.
(5) 2-Dehydro-3-deoxy-6-phospho-D-gluconate <=> Pyruvate + D-Glyceraldehyde 3-phosphate. Reaction R05605. No gene is listed for this step.

[Assimilatory sulfate reduction, sulfate => H2S (module M00176, partly present)]
(1) Sulfate <=> Adenylyl sulfate. ATP + Sulfate <=> Diphosphate + Adenylyl sulfate (R00529, EC 2.7.7.4). Catalysed by sulfate adenylyltransferase subunit 1: cysNC (COCCU_12665); sulfate adenylyltransferase subunit 2: cysD (COCCU_12670).
(2) Adenylyl sulfate <=> 3'-Phosphoadenylyl sulfate. Reaction R00509. No gene is listed for this step.
(3) 3'-Phosphoadenylyl sulfate <=> Sulfite. Thioredoxin + 3'-Phosphoadenylyl sulfate <=> Thioredoxin disulfide + Sulfite + Adenosine 3',5'-bisphosphate (R02021, EC 1.8.4.8). Catalysed by phosphoadenosine phosphosulfate reductase: cysH (COCCU_12675).
(4) Sulfite <=> Hydrogen sulfide. Hydrogen sulfide + 6 Oxidized ferredoxin + 3 H2O <=> Sulfite + 6 Reduced ferredoxin + 6 H+ (R00859, EC 1.8.7.1). Catalysed by sulfite reductase (ferredoxin): sir (COCCU_12685).

[Isoleucine biosynthesis, pyruvate => 2-oxobutanoate (module M00535, partly present)]
(1) Pyruvate <=> (R)-2-Methylmalate. Reaction R07399. No gene is listed for this step.
(2) (R)-2-Methylmalate <=> 2-Methylmaleate. (R)-2-Methylmalate <=> 2-Methylmaleate + H2O (R03896, EC 4.2.1.35). Catalysed by 3-isopropylmalate/(R)-2-methylmalate dehydratase large subunit: leuC; 3-isopropylmalate/(R)-2-methylmalate dehydratase small subunit: leuD.
(3) 2-Methylmaleate <=> D-erythro-3-Methylmalate. 2-Methylmaleate + H2O <=> D-erythro-3-Methylmalate (R03898, EC 4.2.1.35). Catalysed by 3-isopropylmalate/(R)-2-methylmalate dehydratase large subunit: leuC; 3-isopropylmalate/(R)-2-methylmalate dehydratase small subunit: leuD.
(4) D-erythro-3-Methylmalate <=> 2-Oxobutanoate. 2-Oxobutanoate + CO2 + NADH + H+ <=> D-erythro-3-Methylmalate + NAD+ (R00994, EC 1.1.1.85). Catalysed by 3-isopropylmalate dehydrogenase: leuB.

[Sulfoquinovosyldiacylglycerol (SQDG) biosynthesis, glucose-1P => SQDG (module M01048, partly present)]
(1) D-Glucose 1-phosphate <=> UDP-glucose. Reaction R00289 (gtaB1, gtaB2), as in step 3 of module M00549.
(2) UDP-glucose <=> UDP-6-sulfoquinovose. UDP-glucose + Sulfite <=> UDP-6-sulfoquinovose + H2O (R05775, EC 3.13.1.1). Catalysed by UDP-sulfoquinovose synthase: rfbE (COCCU_04265).
(3) UDP-6-sulfoquinovose + 1,2-Diacyl-sn-glycerol <=> Sulfoquinovosyldiacylglycerol. UDP-6-sulfoquinovose + 1,2-Diacyl-sn-glycerol <=> Sulfoquinovosyldiacylglycerol + UDP (R06867). Catalysed by sulfoquinovosyltransferase: mgtA2 (COCCU_04260).

[Dissimilatory nitrate reduction, nitrate => ammonia (module M00530, partly present)]
(1) Nitrate <=> Nitrite. Nitrite + Acceptor + H2O <=> Nitrate + Reduced acceptor (R00798, EC 1.7.99.-). Catalysed by nitrate reductase / nitrite oxidoreductase, alpha subunit: narG (COCCU_05660); nitrate reductase / nitrite oxidoreductase, beta subunit: narH (COCCU_05655); nitrate reductase gamma subunit: narX1 (COCCU_05645). Alternatively: Nitrate + Hydroquinone <=> Nitrite + Quinone + H2O (R09497, EC 1.7.5.1). Catalysed by nitrate reductase / nitrite oxidoreductase, alpha subunit: narG; nitrate reductase / nitrite oxidoreductase, beta subunit: narH; nitrate reductase gamma subunit: narX1.
(2) Nitrite <=> Ammonia. Reaction R00787 or R05712. No gene is listed for this step.

[Glycogen degradation, glycogen => glucose-6P (module M00855, partly present)]
(1) Starch <=> D-Glucose 1-phosphate. Starch + Orthophosphate <=> Amylose + D-Glucose 1-phosphate (R02111, EC 2.4.1.1). Catalysed by glycogen phosphorylase: malP (COCCU_09095); 4-alpha-glucanotransferase: malQ (COCCU_10070).
(2) D-Glucose 1-phosphate <=> D-Glucose 6-phosphate (R08639, EC 5.4.2.2). Catalysed by phosphoglucomutase: pgm.

[Further reactions]
* Palmitoyl-CoA <=> trans-Hexadec-2-enoyl-CoA. Palmitoyl-CoA + FAD <=> trans-Hexadec-2-enoyl-CoA + FADH2 (R01279, EC 1.3.8.7). Catalysed by acyl-CoA dehydrogenase: COCCU_01035.
* Tetradecanoyl-CoA <=> trans-Tetradec-2-enoyl-CoA. Tetradecanoyl-CoA + FAD <=> trans-Tetradec-2-enoyl-CoA + FADH2 (R03990, EC 1.3.8.7). Catalysed by acyl-CoA dehydrogenase: COCCU_01035.
* Lauroyl-CoA <=> 2-trans-Dodecenoyl-CoA. Lauroyl-CoA + FAD <=> 2-trans-Dodecenoyl-CoA + FADH2 (R03857, EC 1.3.8.7). Catalysed by acyl-CoA dehydrogenase: COCCU_01035.
* Decanoyl-CoA <=> trans-Dec-2-enoyl-CoA. Decanoyl-CoA + FAD <=> trans-Dec-2-enoyl-CoA + FADH2 (R04754, EC 1.3.8.7). Catalysed by acyl-CoA dehydrogenase: COCCU_01035.
* Octanoyl-CoA <=> trans-Oct-2-enoyl-CoA. Octanoyl-CoA + FAD <=> trans-Oct-2-enoyl-CoA + FADH2 (R03777, EC 1.3.8.7). Catalysed by acyl-CoA dehydrogenase: COCCU_01035.
* Hexanoyl-CoA <=> trans-Hex-2-enoyl-CoA. Hexanoyl-CoA + FAD <=> trans-Hex-2-enoyl-CoA + FADH2 (R04751, EC 1.3.8.7). Catalysed by acyl-CoA dehydrogenase: COCCU_01035.
* 3-Oxohexanoyl-CoA <=> Butanoyl-CoA + Acetyl-CoA. Acetyl-CoA + Butanoyl-CoA <=> CoA + 3-Oxohexanoyl-CoA (R01177, EC 2.3.1.9). Catalysed by acetyl-CoA C-acetyltransferase: thlA (COCCU_01015), pcaF (COCCU_10690), fadA (COCCU_14415).
* Butanoyl-CoA <=> Crotonoyl-CoA. Butanoyl-CoA + FAD <=> FADH2 + Crotonoyl-CoA (R01175, EC 1.3.8.7). Catalysed by acyl-CoA dehydrogenase: COCCU_01035.
* Acetoacetyl-CoA <=> Acetyl-CoA. 2 Acetyl-CoA <=> CoA + Acetoacetyl-CoA (R00238, EC 2.3.1.9). Catalysed by acetyl-CoA C-acetyltransferase: thlA, pcaF, fadA.
* 3-Oxopropanoate <=> 3-Hydroxypropanoate. 3-Hydroxypropanoate + NADP+ <=> 3-Oxopropanoate + NADPH + H+ (R09289, EC 1.1.1.-). Catalysed by 3-hydroxypropanoate dehydrogenase: rutE (COCCU_00775).
* Propenoyl-CoA <=> Propanoyl-CoA. Propanoyl-CoA + NADP+ <=> Propenoyl-CoA + NADPH + H+ (R00919, EC 1.3.1.-). Catalysed by acrylyl-CoA reductase (NADPH): acuI (COCCU_00415).
* Propanoyl-CoA <=> (S)-Methylmalonyl-CoA. ATP + Propanoyl-CoA + HCO3- <=> ADP + Orthophosphate + (S)-Methylmalonyl-CoA (R01859, EC 6.4.1.3). Catalysed by acetyl-CoA/propionyl-CoA/long-chain acyl-CoA carboxylase, biotin carboxylase, biotin carboxyl carrier protein: accC; propionyl-CoA/long-chain acyl-CoA carboxylase carboxyl transferase subunit: accD1, accD2; acyl-CoA carboxylase epsilon subunit: COCCU_03085.
* 2-Oxoglutarate <=> L-Glutamate. L-Glutamate + NADP+ + H2O <=> 2-Oxoglutarate + Ammonia + NADPH + H+ (R00248, EC 1.4.1.13, 1.4.1.4). Catalysed by glutamate dehydrogenase (NADP+): gdhA (COCCU_09070); glutamate synthase (NADPH) large chain: gltB1 (COCCU_01085); glutamate synthase (NADPH) small chain: gltB2 (COCCU_01090).
* D-Erythrose 4-phosphate + Glycerone phosphate <=> Sedoheptulose 1,7-bisphosphate. Sedoheptulose 1,7-bisphosphate <=> Glycerone phosphate + D-Erythrose 4-phosphate (R01829, EC 4.1.2.13). Catalysed by fructose-bisphosphate aldolase, class II: fba.
* S-Adenosylmethioninamine <=> 5'-Methylthioadenosine. S-Adenosylmethioninamine + Putrescine <=> 5'-Methylthioadenosine + Spermidine (R01920, EC 2.5.1.16). Catalysed by spermidine synthase: speE (COCCU_12145).
* 5'-Methylthioadenosine <=> 5-Methylthio-D-ribose. 5'-Methylthioadenosine + H2O <=> Adenine + 5-Methylthio-D-ribose (R01401, EC 3.2.2.9). Catalysed by adenosylhomocysteine nucleosidase: mtnN (COCCU_12650).
* 5'-Methylthioadenosine <=> S-Methyl-5-thio-D-ribose 1-phosphate. 5'-Methylthioadenosine + Orthophosphate <=> Adenine + S-Methyl-5-thio-D-ribose 1-phosphate (R01402, EC 2.4.2.28). Catalysed by purine-nucleoside/S-methyl-5'-thioadenosine phosphorylase / adenosine deaminase: yfiH.
* Uroporphyrinogen III <=> Precorrin 2. 2 S-Adenosyl-L-methionine + Uroporphyrinogen III <=> 2 S-Adenosyl-L-homocysteine + Precorrin 2 (R03194, EC 2.1.1.107). Catalysed by uroporphyrin-III C-methyltransferase: sumT (COCCU_08750); uroporphyrinogen III methyltransferase / synthase: cysG.
* Cobalt-precorrin 6 <=> Cobalt-dihydro-precorrin 6. Cobalt-precorrin 6 + NADH + H+ <=> Cobalt-dihydro-precorrin 6 + NAD+ (R05812, EC 1.3.1.106). Catalysed by precorrin-6A/cobalt-precorrin-6A reductase: cobK (COCCU_07230).
* Dolichyl phosphate D-mannose + [Protein]-L-serine <=> (Man)1 (Ser/Thr)1. Dolichyl phosphate D-mannose + [Protein]-L-serine <=> Dolichyl phosphate + G13027 (R07620, EC 2.4.1.109). Catalysed by dolichyl-phosphate-mannose-protein mannosyltransferase: pmt (COCCU_04150).
* 5-Oxopentanoate <=> Glutarate. 5-Oxopentanoate + NAD+ + H2O <=> Glutarate + NADH + H+ (R02401, EC 1.2.1.20). Catalysed by succinate-semialdehyde dehydrogenase / glutarate-semialdehyde dehydrogenase: gabD1 (COCCU_00605), gabD2 (COCCU_11590), gabD3 (COCCU_13910), gabD4 (COCCU_14435).
* Precorrin 3A <=> Precorrin 3B. Precorrin 3A + Oxygen + NADH + H+ <=> Precorrin 3B + NAD+ + H2O (R05217, EC 1.14.13.83). Catalysed by precorrin-3B synthase: COCCU_07220.
* Precorrin 6X <=> Precorrin 6Y. Precorrin 6Y + NADP+ <=> Precorrin 6X + NADPH + H+ (R05150, EC 1.3.1.54). Catalysed by precorrin-6A/cobalt-precorrin-6A reductase: cobK.
* D-Glycerate <=> 2-Phospho-D-glycerate. D-Glycerate + ATP <=> 2-Phospho-D-glycerate + ADP (R08572, EC 2.7.1.165). Catalysed by glycerate 2-kinase: glxK (COCCU_09075).
* 2-Phosphoglycolate <=> Glycolate. 2-Phosphoglycolate + H2O <=> Glycolate + Orthophosphate (R01334, EC 3.1.3.18). Catalysed by phosphoglycolate phosphatase: COCCU_02700.
* 3-Ketoglutaryl-[acp] methyl ester <=> 3-Hydroxyglutaryl-[acp] methyl ester. 3-Ketoglutaryl-[acp] methyl ester + NADPH + H+ <=> 3-Hydroxyglutaryl-[acp] methyl ester + NADP+ (R10116, EC 1.1.1.100). Catalysed by 3-oxoacyl-[acyl-carrier protein] reductase: budC, fabG.
* 3-Ketopimeloyl-[acp] methyl ester <=> 3-Hydroxypimeloyl-[acp] methyl ester. 3-Ketopimeloyl-[acp] methyl ester + NADPH + H+ <=> 3-Hydroxypimeloyl-[acp] methyl ester + NADP+ (R10120, EC 1.1.1.100). Catalysed by 3-oxoacyl-[acyl-carrier protein] reductase: budC, fabG.
* 1-Deoxy-D-xylulose 5-phosphate + Iminoglycine + Thiocarboxy-[sulfur-carrier protein] <=> 2-[(2R,5Z)-2-Carboxy-4-methylthiazol-5(2H)-ylidene]ethyl phosphate. 1-Deoxy-D-xylulose 5-phosphate + Iminoglycine + Thiocarboxy-[sulfur-carrier protein] <=> 2-[(2R,5Z)-2-Carboxy-4-methylthiazol-5(2H)-ylidene]ethyl phosphate + Sulfur-carrier protein + 2 H2O (R10247, EC 2.8.1.10). Catalysed by thiazole synthase: thiG (COCCU_08945).
* 4-Amino-5-hydroxymethyl-2-methylpyrimidine diphosphate + 2-(2-Carboxy-4-methylthiazol-5-yl)ethyl phosphate <=> Thiamin monophosphate. 4-Amino-5-hydroxymethyl-2-methylpyrimidine diphosphate + 2-(2-Carboxy-4-methylthiazol-5-yl)ethyl phosphate <=> Thiamin monophosphate + Diphosphate + CO2 (R10712, EC 2.5.1.3). Catalysed by thiamine-phosphate pyrophosphorylase: thiE; hydroxymethylpyrimidine kinase / phosphomethylpyrimidine kinase / thiamine-phosphate diphosphorylase: thiD.
* Thiamin monophosphate <=> Thiamin diphosphate. ATP + Thiamin monophosphate <=> ADP + Thiamin diphosphate (R00617, EC 2.7.4.16). Catalysed by thiamine-monophosphate kinase: thiL (COCCU_06335).
* 2-Methoxy-6-all-trans-polyprenyl-1,4-benzoquinol <=> 5-Methoxy-2-methyl-3-(all-trans-polyprenyl)benzene-1,4-diol. S-Adenosyl-L-methionine + 2-Methoxy-6-all-trans-polyprenyl-1,4-benzoquinol <=> S-Adenosyl-L-homocysteine + 5-Methoxy-2-methyl-3-(all-trans-polyprenyl)benzene-1,4-diol (R09737, EC 2.1.1.201). Catalysed by demethylmenaquinone methyltransferase / 2-methoxy-6-polyprenyl-1,4-benzoquinol methylase: ubiE1.
* UDP-glucose <=> UDP-glucuronate. UDP-glucose + H2O + 2 NAD+ <=> UDP-glucuronate + 2 NADH + 2 H+ (R00286, EC 1.1.1.22). Catalysed by UDPglucose 6-dehydrogenase: tuaD (COCCU_12815).
* beta-D-Glucuronoside <=> D-Glucuronate. H2O + beta-D-Glucuronoside <=> D-Glucuronate + Alcohol (R01478, EC 3.2.1.31). Catalysed by beta-glucuronidase: uidA (COCCU_11105).
* Dimethylbenzimidazole <=> N1-(5-Phospho-alpha-D-ribosyl)-5,6-dimethylbenzimidazole. Nicotinate D-ribonucleotide + Dimethylbenzimidazole <=> Nicotinate + N1-(5-Phospho-alpha-D-ribosyl)-5,6-dimethylbenzimidazole + H+ (R04148, EC 2.4.2.21). Catalysed by nicotinate-nucleotide--dimethylbenzimidazole phosphoribosyltransferase: cobT (COCCU_09585).
* N1-(5-Phospho-alpha-D-ribosyl)-5,6-dimethylbenzimidazole <=> alpha-Ribazole. N1-(5-Phospho-alpha-D-ribosyl)-5,6-dimethylbenzimidazole + H2O <=> alpha-Ribazole + Orthophosphate (R04594, EC 3.1.3.73). Catalysed by ribonuclease H / adenosylcobalamin/alpha-ribazole phosphatase: pspA3 (COCCU_09830).
* (GlcA)2 (GlcNAc)1 (S)1 <=> (GlcA)1 (GlcNAc)1 (S)1. G13040 + H2O <=> G09660 + D-Glucuronate (R07818, EC 3.2.1.31). Catalysed by beta-glucuronidase: uidA.
* Glycine <=> Iminoglycine. Glycine + Oxygen <=> Iminoglycine + Hydrogen peroxide (R07463, EC 1.4.3.19). Catalysed by glycine oxidase: thiO (COCCU_08935).
* L-Leucine <=> 4-Methyl-2-oxopentanoate. L-Leucine + 2-Oxoglutarate <=> 4-Methyl-2-oxopentanoate + L-Glutamate (R01090, EC 2.6.1.42). Catalysed by branched-chain amino acid aminotransferase: ilvE1.
* 3-Methylbutanoyl-CoA <=> 3-Methylcrotonyl-CoA. 3-Methylbutanoyl-CoA + FAD <=> 3-Methylcrotonyl-CoA + FADH2 (R04095, EC 1.3.8.7). Catalysed by acyl-CoA dehydrogenase: COCCU_01035.
* Pyruvate <=> L-Alanine. L-Alanine + 2-Oxoglutarate <=> Pyruvate + L-Glutamate (R00258, EC 2.6.1.2). Catalysed by alanine-synthesizing transaminase: alaA (COCCU_12765).
* Anthraniloyl-CoA <=> 2-Methylquinolin-4-ol. Anthraniloyl-CoA + 2 Malonyl-CoA <=> 2-Methylquinolin-4-ol + 3 CO2 + 3 CoA (R12049, EC 2.3.1.-). Catalysed by acyl carrier protein: acpM (COCCU_09890).
* Indoleglycerol phosphate <=> Indole. Indoleglycerol phosphate <=> Indole + D-Glyceraldehyde 3-phosphate (R02340, EC 4.2.1.20). Catalysed by tryptophan synthase alpha chain: trpA; tryptophan synthase beta chain: trpB.
* L-2-Amino-6-oxoheptanedioate <=> meso-2,6-Diaminoheptanedioate. meso-2,6-Diaminoheptanedioate + NADP+ + H2O <=> L-2-Amino-6-oxoheptanedioate + Ammonia + NADPH + H+ (R02755, EC 1.4.1.16). Catalysed by diaminopimelate dehydrogenase: ddh (COCCU_11815).
* Acetate <=> Acetyl-CoA. ATP + Acetate + CoA <=> AMP + Diphosphate + Acetyl-CoA (R00235, EC 6.2.1.1). Catalysed by acetyl-CoA synthetase: acsA2 (COCCU_14460).
* 5,10-Methylenetetrahydrofolate <=> 5-Methyltetrahydrofolate. 5-Methyltetrahydrofolate + NAD+ <=> 5,10-Methylenetetrahydrofolate + NADH + H+ (R07168, EC 1.5.1.54). Catalysed by methylenetetrahydrofolate reductase (NADH): metF (COCCU_00125).
* 2-Oxo-3-hydroxy-4-phosphobutanoate <=> O-Phospho-4-hydroxy-L-threonine. O-Phospho-4-hydroxy-L-threonine + 2-Oxoglutarate <=> 2-Oxo-3-hydroxy-4-phosphobutanoate + L-Glutamate (R05085, EC 2.6.1.52). Catalysed by phosphoserine aminotransferase: serC.
* O-Phospho-L-serine <=> N-[(2S)-2-Amino-2-carboxyethyl]-L-glutamate. O-Phospho-L-serine + L-Glutamate <=> N-[(2S)-2-Amino-2-carboxyethyl]-L-glutamate + Orthophosphate (R11705, EC 2.5.1.140). Catalysed by N-(2-amino-2-carboxyethyl)-L-glutamate synthase: sbnA (COCCU_00340).
* Thiamin monophosphate <=> Thiamine. Thiamin monophosphate + H2O <=> Thiamine + Orthophosphate (R02135, EC 3.1.3.100). Catalysed by ribosome biogenesis GTPase / thiamine phosphate phosphatase: rsgA (COCCU_03440).
* N-Formimino-L-glutamate <=> L-Glutamate. N-Formimino-L-glutamate + H2O <=> L-Glutamate + Formamide (R02285, EC 3.5.3.8). Catalysed by formiminoglutamase: COCCU_05495.
* Dethiobiotin <=> Biotin. Dethiobiotin + Sulfur donor + 2 S-Adenosyl-L-methionine + 2 e- + 2 H+ <=> Biotin + 2 L-Methionine + 2 5'-Deoxyadenosine (R01078, EC 2.8.1.6). Catalysed by biotin synthase: bioB (COCCU_00500).
* L-Threonine <=> 2-Oxobutanoate. L-Threonine <=> 2-Oxobutanoate + Ammonia (R00996, EC 4.3.1.19). Catalysed by threonine dehydratase: ilvA (COCCU_09250).
* S-Adenosyl-L-homocysteine <=> S-Ribosyl-L-homocysteine. S-Adenosyl-L-homocysteine + H2O <=> S-Ribosyl-L-homocysteine + Adenine (R00194, EC 3.2.2.9). Catalysed by adenosylhomocysteine nucleosidase: mtnN.
* Ammonia <=> L-Glutamine. ATP + L-Glutamate + Ammonia <=> ADP + Orthophosphate + L-Glutamine (R00253, EC 6.3.1.2). Catalysed by glutamine synthetase: glnA1 (COCCU_09645), glnA2 (COCCU_09785), glnA3 (COCCU_14145).
* (2R)-3-Sulfolactate <=> 3-Sulfopyruvate. (2R)-3-Sulfolactate + NAD+ <=> 3-Sulfopyruvate + NADH + H+ (R07136, EC 1.1.1.37). Catalysed by malate dehydrogenase: mdh.
* 3-Oxopropanoate <=> Acetyl-CoA. 3-Oxopropanoate + CoA + NAD+ <=> Acetyl-CoA + CO2 + NADH + H+ (R00705, EC 1.2.1.18, 1.2.1.27). Catalysed by malonate-semialdehyde dehydrogenase (acetylating) / methylmalonate-semialdehyde dehydrogenase: iolA (COCCU_03170).
* 3-Oxopropanoate <=> Acetyl-CoA. 3-Oxopropanoate + CoA + NADP+ <=> Acetyl-CoA + CO2 + NADPH + H+ (R00706, EC 1.2.1.18). Catalysed by malonate-semialdehyde dehydrogenase (acetylating) / methylmalonate-semialdehyde dehydrogenase: iolA.
* O-Phospho-L-homoserine <=> L-Threonine. O-Phospho-L-homoserine + H2O <=> L-Threonine + Orthophosphate (R01466, EC 4.2.3.1). Catalysed by threonine synthase: thrC (COCCU_09765).
* 2-Hydroxy-5-carboxymethylmuconate semialdehyde <=> 5-Carboxymethyl-2-hydroxymuconate. 2-Hydroxy-5-carboxymethylmuconate semialdehyde + NAD+ + H2O <=> 5-Carboxymethyl-2-hydroxymuconate + NADH + H+ (R04418, EC 1.2.1.60). Catalysed by 5-carboxymethyl-2-hydroxymuconic-semialdehyde dehydrogenase: xylG (COCCU_13930).
* D-Galacturonate <=> D-Tagaturonate (R01983, EC 5.3.1.12). Catalysed by glucuronate isomerase: uxaC.
* L-Serine <=> Pyruvate. L-Serine <=> Pyruvate + Ammonia (R00220, EC 4.3.1.17, 4.3.1.19). Catalysed by L-serine dehydratase: sdaA (COCCU_08010); threonine dehydratase: ilvA.
* L-Glutamate + L-Cysteine <=> gamma-L-Glutamyl-L-cysteine. ATP + L-Glutamate + L-Cysteine <=> ADP + Orthophosphate + gamma-L-Glutamyl-L-cysteine (R00894, EC 6.3.2.2). Catalysed by glutamate---cysteine ligase / carboxylate-amine ligase: ybdK1 (COCCU_00550), ybdK3 (COCCU_12310).
* 1D-myo-Inositol 3-phosphate <=> myo-Inositol. 1D-myo-Inositol 3-phosphate + H2O <=> myo-Inositol + Orthophosphate (R01187, EC 3.1.3.25). Catalysed by myo-inositol-1(or 4)-monophosphatase: suhB2 (COCCU_08270), impA (COCCU_09130).
* alpha-D-Galactose <=> alpha-D-Galactose 1-phosphate. ATP + alpha-D-Galactose <=> ADP + alpha-D-Galactose 1-phosphate (R01092, EC 2.7.1.6). Catalysed by galactokinase: COCCU_09810.
* 1-Acyl-sn-glycerol 3-phosphate <=> Phosphatidate. Phosphatidate + CoA <=> 1-Acyl-sn-glycerol 3-phosphate + Acyl-CoA (R02241, EC 2.3.1.51). Catalysed by 1-acyl-sn-glycerol-3-phosphate acyltransferase: plsC1 (COCCU_09515).
* 1,2-Diacyl-sn-glycerol <=> Triacylglycerol. Triacylglycerol + CoA <=> 1,2-Diacyl-sn-glycerol + Acyl-CoA (R02251, EC 2.3.1.20). Catalysed by diacylglycerol O-acyltransferase / trehalose O-mycolyltransferase / mycolyltransferase Ag85: fbpC2.
* (S)-1-Pyrroline-5-carboxylate <=> L-Proline. L-Proline + NAD+ <=> (S)-1-Pyrroline-5-carboxylate + NADH + H+ (R01248, EC 1.5.1.2). Catalysed by pyrroline-5-carboxylate reductase: proC.
* Succinate semialdehyde <=> Succinate. Succinate semialdehyde + NAD+ + H2O <=> Succinate + NADH + H+ (R00713, EC 1.2.1.16). Catalysed by succinate-semialdehyde dehydrogenase / glutarate-semialdehyde dehydrogenase: gabD1, gabD2, gabD3, gabD4.
* Succinate semialdehyde <=> Succinate. Succinate semialdehyde + NADP+ + H2O <=> Succinate + NADPH + H+ (R00714, EC 1.2.1.16, 1.2.1.79). Catalysed by succinate-semialdehyde dehydrogenase / glutarate-semialdehyde dehydrogenase: gabD1, gabD2, gabD3, gabD4.
* Phosphatidate <=> CDP-diacylglycerol. CTP + Phosphatidate <=> Diphosphate + CDP-diacylglycerol (R01799, EC 2.7.7.41). Catalysed by phosphatidate cytidylyltransferase: cdsA (COCCU_08860).
* L-Arogenate <=> L-Phenylalanine. L-Arogenate <=> L-Phenylalanine + H2O + CO2 (R00691, EC 4.2.1.51). Catalysed by prephenate dehydratase: pheA.
* Hexadecanoic acid <=> Palmitoyl-CoA. ATP + Hexadecanoic acid + CoA <=> AMP + Palmitoyl-CoA + Diphosphate (R01280, EC 6.2.1.3). Catalysed by long-chain-fatty-acid---CoA ligase: fadD (COCCU_01880), COCCU_10065.
* D-Ribose 5-phosphate <=> 5-Phospho-alpha-D-ribose 1-diphosphate. ATP + D-Ribose 5-phosphate <=> AMP + 5-Phospho-alpha-D-ribose 1-diphosphate (R01049, EC 2.7.6.1). Catalysed by ribose-phosphate pyrophosphokinase: prs (COCCU_04490).
* D-Ribose 5-phosphate + D-Glyceraldehyde 3-phosphate + L-Glutamine <=> Pyridoxal phosphate. D-Ribose 5-phosphate + D-Glyceraldehyde 3-phosphate + L-Glutamine <=> Pyridoxal phosphate + L-Glutamate + 3 H2O + Orthophosphate (R10089, EC 4.3.3.6). Catalysed by pyridoxal 5'-phosphate synthase pdxS subunit: pdxS (COCCU_08115); pyridoxal 5'-phosphate synthase pdxT subunit: pdxT (COCCU_08100).
* 2-Oxoadipate <=> Glutaryl-CoA. 2-Oxoadipate + CoA + NAD+ <=> Glutaryl-CoA + CO2 + NADH + H+ (R01933, EC 1.2.1.-). Catalysed by dihydrolipoyl dehydrogenase: lpd.
* Malonyl-[acyl-carrier protein] + Hexadecanoyl-[acp] <=> 3-Oxostearoyl-[acp]. Hexadecanoyl-[acp] + Malonyl-[acyl-carrier protein] <=> 3-Oxostearoyl-[acp] + Acyl-carrier protein + CO2 (R07762, EC 2.3.1.-). Catalysed by fatty acid synthase, bacteria type: kasB.
* 3-Oxostearoyl-[acp] <=> (3R)-3-Hydroxyoctadecanoyl-[acyl-carrier protein]. 3-Oxostearoyl-[acp] + NADPH + H+ <=> (3R)-3-Hydroxyoctadecanoyl-[acyl-carrier protein] + NADP+ (R07763, EC 1.1.1.100, 2.3.1.-). Catalysed by 3-oxoacyl-[acyl-carrier protein] reductase: budC, fabG; fatty acid synthase, bacteria type: kasB.
* (3R)-3-Hydroxyoctadecanoyl-[acyl-carrier protein] <=> (2E)-Octadecenoyl-[acp]. (3R)-3-Hydroxyoctadecanoyl-[acyl-carrier protein] <=> (2E)-Octadecenoyl-[acp] + H2O (R07764, EC 2.3.1.-). Catalysed by fatty acid synthase, bacteria type: kasB.
* (2E)-Octadecenoyl-[acp] <=> Octadecanoyl-[acyl-carrier protein]. (2E)-Octadecenoyl-[acp] + NADH + H+ <=> Octadecanoyl-[acyl-carrier protein] + NAD+ (R07765, EC 2.3.1.-). Catalysed by fatty acid synthase, bacteria type: kasB.
* Octanoic acid <=> [Lipoyl-carrier protein E2]-N6-octanoyl-L-lysine. ATP + Octanoic acid + Lipoyl-carrier protein E2 <=> [Lipoyl-carrier protein E2]-N6-octanoyl-L-lysine + AMP + Diphosphate (R12429, EC 6.3.1.20). Catalysed by lipoate---protein ligase: lplA (COCCU_05090).
* Retinol <=> Retinal. Retinol + NAD+ <=> Retinal + NADH + H+ (R02124, EC 1.1.1.1). Catalysed by alcohol dehydrogenase, propanol-preferring: adhT (COCCU_00640), adh (COCCU_14330).
* CoA <=> Acyl-carrier protein. CoA + Apo-[acyl-carrier protein] <=> Adenosine 3',5'-bisphosphate + Acyl-carrier protein (R01625, EC 2.7.8.7, 2.7.8.-). Catalysed by holo-[acyl-carrier protein] synthase: acpS (COCCU_11155); enterobactin synthetase component D / holo-[acyl-carrier protein] synthase: npt (COCCU_08675); 4'-phosphopantetheinyl transferase: COCCU_01420.
* Acyl-carrier protein <=> Pantetheine 4'-phosphate. Acyl-carrier protein + H2O <=> Pantetheine 4'-phosphate + Apo-[acyl-carrier protein] (R01623, EC 3.1.4.14). Catalysed by [acyl-carrier-protein] phosphodiesterase: COCCU_08680.
* Hexadecanoyl-[acp] <=> Palmitoyl-CoA. Hexadecanoyl-[acp] + CoA <=> Palmitoyl-CoA + Acyl-carrier protein (R10700, EC 2.3.1.-). Catalysed by fatty acid synthase, bacteria type: kasB.
* Acetoacetyl-CoA <=> Acetoacetate. Succinyl-CoA + Acetoacetate <=> Succinate + Acetoacetyl-CoA (R00410, EC 2.8.3.5). Catalysed by 3-oxoacid CoA-transferase subunit A: scoA (COCCU_10680); 3-oxoacid CoA-transferase subunit B: scoB (COCCU_10675).
* Acetoacetyl-CoA <=> Acetoacetate. ATP + Acetoacetate + CoA <=> AMP + Diphosphate + Acetoacetyl-CoA (R01357, EC 6.2.1.16). Catalysed by acetoacetyl-CoA synthetase: acsA1 (COCCU_00525).
* 3-Oxopropanoate <=> beta-Alanine. beta-Alanine + 2-Oxoglutarate <=> 3-Oxopropanoate + L-Glutamate (R00908, EC 2.6.1.55). Catalysed by taurine---2-oxoglutarate transaminase: davT1 (COCCU_03165), davT2 (COCCU_10330).
* Propanoyl-CoA <=> Propanoyl phosphate. Propanoyl-CoA + Orthophosphate <=> Propanoyl phosphate + CoA (R00921, EC 2.3.1.8). Catalysed by phosphate acetyltransferase: pta.
* 2-Chloro-3-oxoadipate <=> 2,5-Dichloro-4-oxohex-2-enedioate. 2,5-Dichloro-4-oxohex-2-enedioate + 2 NADH + 2 H+ <=> 2-Chloro-3-oxoadipate + Hydrochloric acid + 2 NAD+ (R06848, EC 1.3.1.32). Catalysed by maleylacetate reductase: tfdF1 (COCCU_00195), tfdF2 (COCCU_00580).
* Fumarate <=> L-Aspartate. L-Aspartate <=> Fumarate + Ammonia (R00490, EC 4.3.1.1). Catalysed by aspartate ammonia-lyase: aspA (COCCU_07415).
* L-Glutamate <=> L-Glutamine. L-Glutamine + H2O <=> L-Glutamate + Ammonia (R00256, EC 3.5.1.2, 6.3.5.5). Catalysed by carbamoyl-phosphate synthase large subunit: COCCU_06645, carB; carbamoyl-phosphate synthase small subunit: carA; phosphoribosylformylglycinamidine synthase subunit PurQ / glutaminase: purQ.
* L-Glutamate <=> D-Glutamate (R00260, EC 5.1.1.3). Catalysed by glutamate racemase: murI (COCCU_11200).
* 2-Oxoglutarate <=> L-Glutamate. 2 L-Glutamate + NADP+ <=> L-Glutamine + 2-Oxoglutarate + NADPH + H+ (R00114, EC 1.4.1.13). Catalysed by glutamate synthase (NADPH) large chain: gltB1; glutamate synthase (NADPH) small chain: gltB2.
* L-Glutamate <=> (S)-1-Pyrroline-5-carboxylate. (S)-1-Pyrroline-5-carboxylate + NAD+ + 2 H2O <=> L-Glutamate + NADH + H+ (R00707, EC 1.2.1.88). Catalysed by RHH-type transcriptional regulator, proline utilization regulon repressor / proline dehydrogenase / delta 1-pyrroline-5-carboxylate dehydrogenase: putA.
* L-erythro-4-Hydroxyglutamate <=> L-1-Pyrroline-3-hydroxy-5-carboxylate. L-1-Pyrroline-3-hydroxy-5-carboxylate + NAD+ + 2 H2O <=> L-erythro-4-Hydroxyglutamate + NADH + H+ (R04444, EC 1.2.1.88). Catalysed by RHH-type transcriptional regulator, proline utilization regulon repressor / proline dehydrogenase / delta 1-pyrroline-5-carboxylate dehydrogenase: putA.
